Cardiolipin Biosynthesis CL(i-12:0/i-22:0/a-13:0/i-14:0)[rac] (PW560306)

Organism: Mus musculus
Category: Metabolic
Propagated by homology from PW514200

Summary:
Cardiolipin (CL) is an important component of the inner mitochondrial membrane where it constitutes about 20% of the total lipid composition. It is essential for the optimal function of numerous enzymes that are involved in mitochondrial energy metabolism (Wikipedia). Cardiolipin biosynthesis occurs mainly in the mitochondria, but there also exists an alternative synthesis route for CDP-diacylglycerol that takes place in the endoplasmic reticulum. This second route may supplement this pathway. All membrane-localized enzymes are coloured dark green in the image. First, dihydroxyacetone phosphate (or glycerone phosphate) from glycolysis is used by the cytosolic enzyme glycerol-3-phosphate dehydrogenase [NAD(+)] to synthesize sn-glycerol 3-phosphate. Second, the mitochondrial outer membrane enzyme glycerol-3-phosphate acyltransferase esterifies an acyl-group to the sn-1 position of sn-glycerol 3-phosphate to form 1-acyl-sn-glycerol 3-phosphate (lysophosphatidic acid or LPA). Third, the enzyme 1-acyl-sn-glycerol-3-phosphate acyltransferase converts LPA into phosphatidic acid (PA or 1,2-diacyl-sn-glycerol 3-phosphate) by esterifying an acyl-group to the sn-2 position of the glycerol backbone. PA is then transferred to the inner mitochondrial membrane to continue cardiolipin synthesis. Fourth, magnesium-dependent phosphatidate cytidylyltransferase catalyzes the conversion of PA into CDP-diacylglycerol. Fifth, CDP-diacylglycerol--glycerol-3-phosphate 3-phosphatidyltransferase synthesizes phosphatidylglycerophosphate (PGP). Sixth, phosphatidylglycerophosphatase and protein-tyrosine phosphatase dephosphorylates PGP to form phosphatidylglycerol (PG). Last, cardiolipin synthase catalyzes the synthesis of cardiolipin by transferring a phosphatidyl group from a second CDP-diacylglycerol to PG. It requires a divalent metal cation cofactor.

Reactions among these elements:
1. Dihydroxyacetone phosphate + NADH => Glycerol 3-phosphate + NAD; catalyst: Glycerol-3-phosphate dehydrogenase [NAD(+)], cytoplasmic (Gpd1)
2. Isododecanoyl-CoA + Glycerol 3-phosphate => Coenzyme A + LysoPA(i-12:0/0:0); catalyst: Glycerol-3-phosphate acyltransferase
3. LysoPA(i-12:0/0:0) + Isodocosanoyl-CoA => PA(i-12:0/i-22:0) + Coenzyme A; catalyst: 1-Acyl-sn-glycerol-3-phosphate acyltransferase epsilon
4. Cytidine triphosphate + PA(i-12:0/i-22:0) => Pyrophosphate + CDP-DG(i-12:0/i-22:0); catalyst: Phosphatidate cytidylyltransferase 2
5. CDP-DG(i-12:0/i-22:0) + Glycerol 3-phosphate => PGP(i-12:0/i-22:0) + Cytidine monophosphate; catalyst: CDP-diacylglycerol--glycerol-3-phosphate 3-phosphatidyltransferase, mitochondrial

Proteins:
Glycerol-3-phosphate dehydrogenase [NAD(+)], cytoplasmic (Gpd1, P13707); Glycerol-3-phosphate dehydrogenase [NAD(+)], cytoplasmic (Gpd1, Q5DTS5); 1-Acyl-sn-glycerol-3-phosphate acyltransferase epsilon (Agpat5, Q9D1E8); 1-acyl-sn-glycerol-3-phosphate acyltransferase epsilon (Agpat5, Q8CGN6); Phosphatidate cytidylyltransferase 2 (Cds2, Q99L43); Phosphatidate cytidylyltransferase 2 (Cds2, Q6NSU1); CDP-diacylglycerol--glycerol-3-phosphate 3-phosphatidyltransferase, mitochondrial (Pgs1, Q8BHF7); CDP-diacylglycerol--glycerol-3-phosphate 3-phosphatidyltransferase, mitochondrial (Pgs1, Q8R4R7); Phosphatidylglycerophosphatase and protein-tyrosine phosphatase 1 (Ptpmt1, Q66GT5); Phosphatidylglycerophosphatase and protein-tyrosine phosphatase 1 (Ptpmt1, Q9D622); Glycerol-3-phosphate acyltransferase; Cardiolipin synthase

Genes in the diagram:
Gpam, Crls1

Metabolites:
CDP-DG(a-13:0/i-14:0); CDP-DG(i-12:0/i-22:0); Coenzyme A; Cytidine monophosphate; Cytidine triphosphate; Dihydroxyacetone phosphate; Glycerol 3-phosphate; Hydrogen Ion; Isodocosanoyl-CoA; Isododecanoyl-CoA; LysoPA(i-12:0/0:0); NAD; NADH; PA(i-12:0/i-22:0); PG(16:0/16:0); PGP(i-12:0/i-22:0); Phosphate; Pyrophosphate; Water